Fatty acid oxidation in Streptococcus agalactiae LMG 15085
Subsystem of AGORA2 Streptococcus agalactiae LMG 15085, a genome-scale metabolic model of Streptococcus agalactiae LMG 15085, version 2.01. It holds 11 reactions and 11 genes.

1. acetyl-CoA C-acyltransferase (butanoyl-CoA) (r) (ACACT2r), EC 2.3.1.16
   Acetyl-CoA + Butanoyl-CoA <=> 3-Oxohexanoyl-CoA + CoA  (cytosol)
   Genes: SAG0084_RS117165 or (SAG0084_RS117165 or WP_000796102.1)

2. acetyl-CoA C-acyltransferase (hexanoyl-CoA) (r) (ACACT3r), EC 2.3.1.16
   Acetyl-CoA + Hexanoyl-CoA (n-C6:0CoA) <=> 3-Oxooctanoyl-CoA + CoA  (cytosol)
   Genes: SAG0084_RS117165

3. acetyl-CoA C-acyltransferase (octanoyl-CoA) (r) (ACACT4r), EC 2.3.1.16
   Acetyl-CoA + Octanoyl-CoA (n-C8:0CoA) <=> 3-Oxodecanoyl-CoA + CoA  (cytosol)
   Genes: SAG0084_RS117165

4. acetyl-CoA C-acyltransferase (decanoyl-CoA) (r) (ACACT5r), EC 2.3.1.16
   Acetyl-CoA + Decanoyl-CoA (n-C10:0CoA) <=> 3-Oxododecanoyl-CoA + CoA  (cytosol)
   Genes: SAG0084_RS117165

5. acetyl-CoA C-acyltransferase (dodecanoyl-CoA) (r) (ACACT6r), EC 2.3.1.16
   Acetyl-CoA + Dodecanoyl-CoA (n-C12:0CoA) <=> 3-Oxotetradecanoyl-CoA + CoA  (cytosol)
   Genes: SAG0084_RS117165

6. acetyl-CoA C-acyltransferase (tetradecanoyl-CoA) (r) (ACACT7r), EC 2.3.1.16
   Acetyl-CoA + Tetradecanoyl-CoA (n-C14:0CoA) <=> 3-oxopalmitoyl-CoA(4-) + CoA  (cytosol)
   Genes: SAG0084_RS117165

7. Acetyl Coenzyme A Acp Transacylase (ACOATA), EC 2.3.1.38
   acyl carrier protein + Acetyl-CoA <=> Acetyl-ACP + CoA  (cytosol)
   Genes: (SAG0084_RS112365 or SAG0084_RS114950) and SAG0084_RS112340

8. (3S)-3-Hydroxyacyl-CoA:NAD+ oxidoreductase (HACLCOAOR)
   (S)-3-Hydroxyacyl-CoA + NAD+ <=> 3-Oxoacyl-CoA + H+ + NADH  (cytosol)
   Genes: SAG0084_RS113055

9. (S)-3-Hydroxybutanoyl-CoA:NADP+ oxidoreductase (HBCOAOR)
   3-Hydroxybutanoyl-CoA + NADP+ <=> Acetoacetyl-CoA + 2 H+ + NADPH  (cytosol)
   Genes: WP_000153121.1 or SAG0084_RS113055

10. Malonyl Coenzyme A-Acp Transacylase (MCOATA), EC 2.3.1.85
   acyl carrier protein + Malonyl-CoA <=> CoA + Malonyl-[acyl-carrier protein]  (cytosol)
   Genes: WP_001044787.1 or SAG0084_RS112355

11. Palmitoyl-CoA:retinol O-acyltransferase (PCOAAT)
   O2 + Palmitoyl-CoA (n-C16:0CoA) + All-trans-Retinol => Retinyl Palmitate + CoA + H2O  (cytosol)
   Genes: SAG0084_RS110990 or WP_032456148.1